1752-0509-4-140-s5 (pvilaca/metabolicmodels): N-Glycan Biosynthesis
Organism: Mus musculus
108 reactions and 34 genes.

- Farnesyl diphosphate + Isopentenyl diphosphate => Diphosphate + ttc-ggdp(c) in the cytosol. Trans,trans,cis-geranylgeranyl diphosphate synthase (EC 2.5.1.-), no gene assigned.
- 17.6 Isopentenyl diphosphate + ttc-ggdp(c) => 0.1 Dehydrodolichol diphosphate, human liver homolog + 17.6 Diphosphate in the cytosol. Geranylgeranyltransferase (liver), no gene assigned.
- 0.1 Dehydrodolichol diphosphate, human liver homolog + H2O => 0.1 Dehydrodolichol phosphate, human liver homolog + H+ + Phosphate in the cytosol. Dehydrodolichol diphosphate phosphatase (liver), no gene assigned.
- 0.1 Dehydrodolichol phosphate, human liver homolog + H2O => 0.1 Dehydrodolichol, human liver homolog + Phosphate in the cytosol. Dehydrodolichol phosphate phosphatase (liver), no gene assigned.
- 0.1 Dehydrodolichol, human liver homolog + H+ + NADPH => 0.1 Dolichol, human liver homolog + NADP+ in the cytosol. Dehydrodolichol reductase (liver), no gene assigned.
- 0.1 Dolichol, human liver homolog [endoplasmic reticulum] <=> 0.1 Dolichol, human liver homolog [cytosol]. Dolichol diffusion, human (liver), no gene assigned.
- CTP C9H12N3O14P3 + 0.1 Dolichol, human liver homolog => CDP C9H12N3O11P2 + 0.1 Dolichol phosphate, human liver homolog + H+ in the cytosol. Dolichol kinase, human (liver), no gene assigned.
- 0.1 Dolichol phosphate, human liver homolog + GDP-D-mannose => 0.1 Dolichyl phosphate D-mannose, human liver homolog + GDP C10H12N5O11P2 in the cytosol. Dolichyl-phosphate D-mannosyltransferase (liver), encoded by (Dpm3 and Dpm2 and Dpm1) or (Dpm2 and Dpm3 and Dpm1) or (Dpm3 and Dpm2 and Dpm1) or (Dpm3 and Dpm2 and Dpm1).
- 0.1 Dolichyl phosphate D-mannose, human liver homolog [cytosol] => 0.1 Dolichyl phosphate D-mannose, human liver homolog [endoplasmic reticulum]. Dolichol-phosphate mannose flippase (liver), no gene assigned.
- 0.1 Dolichyl phosphate D-mannose, human liver homolog + 0.1 (alpha-D-Mannosyl)4-beta-D-mannosyl-diacetylchitobiosyldiphosphodolichol, human liver homolog => 0.1 Dolichol phosphate, human liver homolog + H+ + 0.1 (alpha-D-Mannosyl)5-beta-D-mannosyl-diacetylchitobiosyldiphosphodolichol, human liver homolog in the endoplasmic reticulum. Dolichyl-phosphate-mannose-glycolipid alpha-mannosyltransferase (liver), encoded by (Alg3) or (Alg3) or (Alg3) or (Alg3).
- 0.1 Dolichol phosphate, human liver homolog + H2O => 0.1 Dolichol, human liver homolog + Phosphate in the endoplasmic reticulum. Dolichol-phosphate phosphohydrolase, human (liver), no gene assigned.
- 0.1 Dolichol phosphate, human liver homolog [endoplasmic reticulum] => 0.1 Dolichol phosphate, human liver homolog [cytosol]. Dolichol phosphate flippase (liver), no gene assigned.
- 0.1 Dolichol phosphate, human liver homolog + UDP-N-acetyl-D-glucosamine => 0.1 N-Acetyl-D-glucosaminyldiphosphodolichol, human liver homolog + UMP C9H11N2O9P in the cytosol. UDP-GlcNAc:dolichol-phosphate GlcNAc phosphotransferase (liver), encoded by (Dpagt1) or (Dpagt1).
- 0.1 N-Acetyl-D-glucosaminyldiphosphodolichol, human liver homolog + UDP-N-acetyl-D-glucosamine => 0.1 N,N'-Diacetylchitobiosyldiphosphodolichol, human liver homolog + H+ + UDP C9H11N2O12P2 in the cytosol. UDP-GlcNAc:N-acetyl-D-glucosaminyl diphosphodolichol N-acetyl-D-glucosaminyltransferase (liver), no gene assigned.
- 0.1 N,N'-Diacetylchitobiosyldiphosphodolichol, human liver homolog + GDP-D-mannose => GDP C10H12N5O11P2 + H+ + 0.1 Beta-D-Mannosyldiacetylchitobiosyldiphosphodolichol, human liver homolog in the cytosol. GDPmannose:chitobiosyldiphosphodolichol beta-D-mannosyltransferase (liver), encoded by Alg1.
- GDP-D-mannose + 0.1 Beta-D-Mannosyldiacetylchitobiosyldiphosphodolichol, human liver homolog => GDP C10H12N5O11P2 + H+ + 0.1 Alpha-D-mannosyl-beta-D-mannosyl-diacylchitobiosyldiphosphodolichol, human liver homolog in the cytosol. Glycolipid 1,3-alpha-D-mannosyltransferase (liver), encoded by (Alg2) or (Alg2).
- GDP-D-mannose + 0.1 Alpha-D-mannosyl-beta-D-mannosyl-diacylchitobiosyldiphosphodolichol, human liver homolog => GDP C10H12N5O11P2 + H+ + 0.1 (alpha-D-mannosyl)2-beta-D-mannosyl-diacetylchitobiosyldiphosphodolichol, human liver homolog in the cytosol. Glycolipid 1,6-alpha-D-mannosyltransferase (liver), no gene assigned.
- GDP-D-mannose + 0.1 (alpha-D-mannosyl)2-beta-D-mannosyl-diacetylchitobiosyldiphosphodolichol, human liver homolog => GDP C10H12N5O11P2 + H+ + 0.1 (alpha-D-mannosyl)3-beta-D-mannosyl-diacetylchitodiphosphodolichol, human liver homolog in the cytosol. Glycolipid 1,2-alpha-D-mannosyltransferase (liver), no gene assigned.
- GDP-D-mannose + 0.1 (alpha-D-mannosyl)3-beta-D-mannosyl-diacetylchitodiphosphodolichol, human liver homolog => GDP C10H12N5O11P2 + H+ + 0.1 (alpha-D-Mannosyl)4-beta-D-mannosyl-diacetylchitobiosyldiphosphodolichol, human liver homolog in the cytosol. Glycolipid 1,2-alpha-D-mannosyltransferase (liver), no gene assigned.
- (alpha-D-Mannosyl)4-beta-D-mannosyl-diacetylchitobiosyldiphosphodolichol, human liver homolog [cytosol] => (alpha-D-Mannosyl)4-beta-D-mannosyl-diacetylchitobiosyldiphosphodolichol, human liver homolog [endoplasmic reticulum]. M4mpdol flippase, no gene assigned.
- 0.1 Dolichol phosphate, human liver homolog + UDPglucose => 0.1 Dolichyl beta-D-glucosyl phosphate, human liver homolog + UDP C9H11N2O12P2 in the cytosol. UDPglucose:dolichyl-phosphate beta-D-glucosyltransferase (liver), encoded by Alg5.
- 0.1 Dolichyl beta-D-glucosyl phosphate, human liver homolog [cytosol] => 0.1 Dolichyl beta-D-glucosyl phosphate, human liver homolog [endoplasmic reticulum]. Dolichyl beta-D-glucosyl phosphate flippase (liver), no gene assigned.
- 0.1 Dolichyl beta-D-glucosyl phosphate, human liver homolog + H2O => 0.1 Dolichol phosphate, human liver homolog + glc-D(r) + H+ in the endoplasmic reticulum. Dolichyl-beta-D-glucosyl-phosphate dolichylphosphohydrolase (liver), no gene assigned.
- 0.1 Dolichyl beta-D-glucosyl phosphate, human liver homolog + 0.1 (alpha-D-Mannosyl)8-beta-D-mannosyl-diacetylchitobiosyldiphosphodolichol, human liver homolog => 0.1 Dolichol phosphate, human liver homolog + 0.1 Alpha-D-Glucosyl-(alpha-D-mannosyl)8-beta-D-mannosyl-diacetylchitobiosyldiphosphodolichol, human liver homolog + H+ in the endoplasmic reticulum. Dolichyl-phosphate-glucose-glycolipid alpha-glucosyltransferase (liver), encoded by Alg6.
- 0.1 Dolichyl beta-D-glucosyl phosphate, human liver homolog + 0.1 Alpha-D-Glucosyl-(alpha-D-mannosyl)8-beta-D-mannosyl-diacetylchitobiosyldiphosphodolichol, human liver homolog => 0.1 Dolichol phosphate, human liver homolog + 0.1 (alpha-D-Glucosyl)2-(alpha-D-mannosyl)8-beta-D-mannosyl-diacetylchitobiosyldiphosphodolichol, human liver homolog + H+ in the endoplasmic reticulum. Dolichyl-phosphate-glucose-glycolipid alpha-glucosyltransferase (liver), encoded by (Alg8) or (Alg8) or (Alg8).
- 0.1 Dolichyl beta-D-glucosyl phosphate, human liver homolog + 0.1 (alpha-D-Glucosyl)2-(alpha-D-mannosyl)8-beta-D-mannosyl-diacetylchitobiosyldiphosphodolichol, human liver homolog => 0.1 Dolichol phosphate, human liver homolog + 0.1 (alpha-D-Glucosyl)3-(alpha-D-mannosyl)8-beta-D-mannosyl-diacetylchitobiosyldiphosphodolichol, human liver homolog + H+ in the endoplasmic reticulum. Dolichyl-phosphate-glucose-glycolipid alpha-glucosyltransferase (liver), encoded by Alg10.
- Asn-X-Ser/Thr(r) + 0.1 (alpha-D-Glucosyl)3-(alpha-D-mannosyl)8-beta-D-mannosyl-diacetylchitobiosyldiphosphodolichol, human liver homolog => 0.1 Dolichol diphosphate, human liver homolog + (alpha-D-Glucosyl)3-(alpha-D-mannosyl)8-beta-D-mannosyl-diacetylchitobiosyl-L-asparagine (protein) + H+ in the endoplasmic reticulum. Dolichyl-diphosphooligosaccharide:protein-L-asparagine oligopolysaccharidotransferase (liver), encoded by Rpn2 and Ddost and Rpn1 and Dad1.
- 0.1 Dolichol diphosphate, human liver homolog + H2O => 0.1 Dolichol phosphate, human liver homolog + H+ + Phosphate in the endoplasmic reticulum. Dolichyl-diphosphate phosphohydrolase, human (liver), encoded by Dolpp1.
- (alpha-D-Glucosyl)3-(alpha-D-mannosyl)8-beta-D-mannosyl-diacetylchitobiosyl-L-asparagine (protein) [endoplasmic reticulum] => (alpha-D-Glucosyl)3-(alpha-D-mannosyl)8-beta-D-mannosyl-diacetylchitobiosyl-L-asparagine (protein) [Golgi apparatus]. G3m8masn transport from endoplasmic reticulum to Golgi apparatus, no gene assigned.
- (alpha-D-Glucosyl)3-(alpha-D-mannosyl)8-beta-D-mannosyl-diacetylchitobiosyl-L-asparagine (protein) + H2O => Glucose-1,2-(2)[glucose-1,3]-mannose oligosaccharide + (alpha-D-mannosyl)7-beta-D-mannosyl-diacetylchitobiosyl-L-asparagine, isoform A (protein) in the Golgi apparatus. Endomannosidase (glc3man-producing), Golgi apparatus, no gene assigned.
- H2O + (alpha-D-mannosyl)7-beta-D-mannosyl-diacetylchitobiosyl-L-asparagine, isoform A (protein) => (alpha-D-mannosyl)6-beta-D-mannosyl-diacetylchitobiosyl-L-asparagine (protein) + D-Mannose in the Golgi apparatus. Mannosyl-oligosaccharide 1,2-alpha-mannosidase, Golgi apparatus, encoded by Man1c1.
- H2O + (alpha-D-mannosyl)6-beta-D-mannosyl-diacetylchitobiosyl-L-asparagine (protein) => (alpha-D-mannosyl)5-beta-D-mannosyl-diacetylchitobiosyl-L-asparagine (protein) + D-Mannose in the Golgi apparatus. Mannosyl-oligosaccharide 1,2-alpha-mannosidase, Golgi apparatus, encoded by Man1c1.
- H2O + (alpha-D-mannosyl)5-beta-D-mannosyl-diacetylchitobiosyl-L-asparagine (protein) => (alpha-D-mannosyl)4-beta-D-mannosyl-diacetylchitobiosyl-L-asparagine (protein) + D-Mannose in the Golgi apparatus. Mannosyl-oligosaccharide 1,2-alpha-mannosidase, Golgi apparatus, encoded by (Man1a) or (Man1c1) or (Man1a2).
- (alpha-D-mannosyl)4-beta-D-mannosyl-diacetylchitobiosyl-L-asparagine (protein) + UDP-N-acetyl-D-glucosamine => H+ + (N-acetyl-D-glucosaminyl-(alpha-D-mannosyl)4-beta-D-mannosyl-diacetylchitobiosyl)-L-asparagine (protein) + UDP C9H11N2O12P2 in the Golgi apparatus. Alpha-1,3-mannosyl-glycoprotein 2-beta-N-acetylglucosaminyltransferase, encoded by Mgat1.
- 2 H2O + (N-acetyl-D-glucosaminyl-(alpha-D-mannosyl)4-beta-D-mannosyl-diacetylchitobiosyl)-L-asparagine (protein) => 2 D-Mannose + (N-acetyl-D-glucosaminyl-(alpha-D-mannosyl)2-beta-D-mannosyl-diacetylchitobiosyl)-L-asparagine (protein) in the Golgi apparatus. Mannosyl-oligosaccharide 1,3-1,6-alpha-mannosidase, encoded by (Man2a1) or.
- (N-acetyl-D-glucosaminyl-(alpha-D-mannosyl)2-beta-D-mannosyl-diacetylchitobiosyl)-L-asparagine (protein) + UDP-N-acetyl-D-glucosamine => H+ + ((N-acetyl-D-glucosaminyl)2-(alpha-D-mannosyl)2-beta-D-mannosyl-diacetylchitobiosyl)-L-asparagine (protein) + UDP C9H11N2O12P2 in the Golgi apparatus. Alpha-1,6-mannosyl-glycoprotein 2-beta-N-acetylglucosaminyltransferase, encoded by Mgat2.
- GDP-L-fucose + ((N-acetyl-D-glucosaminyl)2-(alpha-D-mannosyl)2-beta-D-mannosyl-diacetylchitobiosyl)-L-asparagine (protein) => N4-{N-Acetyl-beta-D-glucosaminyl-(1,2)-alpha-D-mannosyl-(1,3)-[N-acetyl-beta-D-glucosaminyl-(1,2)-alpha-D-mannosyl-(1,6)]-beta-D-mannosyl-(1,4)-N-acetyl-beta-D-glucosaminyl-(1,4)-[alpha-L-fucosyl-(1,6)]-N-acetyl-beta-D-glucosaminyl}asparagine + GDP C10H12N5O11P2 + H+ in the Golgi apparatus. Glycoprotein 6-alpha-L-fucosyltransferase, encoded by (Fut8) or (Fut8) or (Fut8) or (Fut8) or (Fut8).
- N4-{N-Acetyl-beta-D-glucosaminyl-(1,2)-alpha-D-mannosyl-(1,3)-[N-acetyl-beta-D-glucosaminyl-(1,2)-alpha-D-mannosyl-(1,6)]-beta-D-mannosyl-(1,4)-N-acetyl-beta-D-glucosaminyl-(1,4)-[alpha-L-fucosyl-(1,6)]-N-acetyl-beta-D-glucosaminyl}asparagine + 2 UDPgalactose => 2 H+ + {[galactosyl-(1,4)-N-Acetyl-glucosaminyl-(1,2)-mannosyl-(1,3)-],[N-acetyl-glucosaminyl-(1,2)-mannosyl-(1,6)-]mannosyl-(1,4)-N-acetyl-glucosaminyl-(1,4)-[fucosyl-(1,6)]-N-acetyl-glucosaminyl}asparagine + 2 UDP C9H11N2O12P2 in the Golgi apparatus. Beta-N-acetylglucosaminylglycopeptide beta-1,4-galactosyltransferase, encoded by (B4galt5) or (B4galt1) or (B4galt2) or (B4galt3) or (B4galt2).
- 2 CMP-N-acetylneuraminate + {[galactosyl-(1,4)-N-Acetyl-glucosaminyl-(1,2)-mannosyl-(1,3)-],[N-acetyl-glucosaminyl-(1,2)-mannosyl-(1,6)-]mannosyl-(1,4)-N-acetyl-glucosaminyl-(1,4)-[fucosyl-(1,6)]-N-acetyl-glucosaminyl}asparagine => 2 CMP C9H12N3O8P + 2 H+ + PA6 in the Golgi apparatus. Beta-galactoside alpha-2,6-sialyltransferase, encoded by (St6gal1) or (St6gal1) or (St6gal1).
- ((N-acetyl-D-glucosaminyl)2-(alpha-D-mannosyl)2-beta-D-mannosyl-diacetylchitobiosyl)-L-asparagine (protein) + UDP-N-acetyl-D-glucosamine => H+ + ((N-acetyl-D-glucosaminyl)3-(alpha-D-mannosyl)2-beta-D-mannosyl-diacetylchitobiosyl)-L-asparagine (protein) + UDP C9H11N2O12P2 in the Golgi apparatus. Alpha-1,3-mannosyl-glycoprotein 4-beta-N-acetylglucosaminyltransferase, encoded by (Mgat4a) or (Mgat4b) or (Mgat4b).
- ((N-acetyl-D-glucosaminyl)3-(alpha-D-mannosyl)2-beta-D-mannosyl-diacetylchitobiosyl)-L-asparagine (protein) + UDP-N-acetyl-D-glucosamine => H+ + ((N-acetyl-D-glucosaminyl)4-(alpha-D-mannosyl)2-beta-D-mannosyl-diacetylchitobiosyl)-L-asparagine (protein) + UDP C9H11N2O12P2 in the Golgi apparatus. Alpha-1,6-mannosyl-glycoprotein 6-beta-N-acetylglucosaminyltransferase, encoded by Mgat5.
- ((N-acetyl-D-glucosaminyl)4-(alpha-D-mannosyl)2-beta-D-mannosyl-diacetylchitobiosyl)-L-asparagine (protein) + UDP-N-acetyl-D-glucosamine => H+ + ((N-acetyl-D-glucosaminyl)5-(alpha-D-mannosyl)2-beta-D-mannosyl-diacetylchitobiosyl)-L-asparagine (protein) + UDP C9H11N2O12P2 in the Golgi apparatus. Alpha-1,6-mannosyl-glycoprotein 4-beta-N-acetylglucosaminyltransferase, no gene assigned.
- ((N-acetyl-D-glucosaminyl)2-(alpha-D-mannosyl)2-beta-D-mannosyl-diacetylchitobiosyl)-L-asparagine (protein) + UDP-N-acetyl-D-glucosamine => H+ + N-Acetyl-beta-D-glucosaminyl-1,2-alpha-D-mannosyl-1,3-(N-acetyl-beta-D-glucosaminyl-1,2-alpha-D-mannosyl-1,6)-(N-acetyl-beta-D-glucosaminyl-1,4)-beta-D-mannosyl-1,4-N-acetyl-beta-D-glucosaminyl-R + UDP C9H11N2O12P2 in the Golgi apparatus. Beta-1,4-mannosyl-glycoprotein 4-beta-N-acetylglucosaminyltransferase, encoded by Mgat3.
- H2O + (alpha-D-mannosyl)7-beta-D-mannosyl-diacetylchitobiosyl-L-asparagine, isoform A (protein) => (alpha-D-mannosyl)6-beta-D-mannosyl-diacetylchitobiosyl-L-asparagine (protein) + D-Mannose in the Golgi apparatus. Mannosyl-oligosaccharide 1,2-alpha-mannosidase, Golgi apparatus, encoded by (Man1a) or (Man1c1) or (Man1a2).
- H2O + (alpha-D-mannosyl)6-beta-D-mannosyl-diacetylchitobiosyl-L-asparagine (protein) => (alpha-D-mannosyl)5-beta-D-mannosyl-diacetylchitobiosyl-L-asparagine (protein) + D-Mannose in the Golgi apparatus. Mannosyl-oligosaccharide 1,2-alpha-mannosidase, Golgi apparatus, encoded by (Man1a) or (Man1c1) or (Man1a2).
- (alpha-D-Glucosyl)3-(alpha-D-mannosyl)8-beta-D-mannosyl-diacetylchitobiosyl-L-asparagine (protein) + H2O => (alpha-D-Glucosyl)2-(alpha-D-mannosyl)8-beta-D-mannosyl-diacetylchitobiosyl-L-asparagine (protein) + glc-D(r) in the endoplasmic reticulum. Mannosyl-oligosaccharide glucosidase, endoplasmic reticulum, encoded by Mogs.
- (alpha-D-Glucosyl)2-(alpha-D-mannosyl)8-beta-D-mannosyl-diacetylchitobiosyl-L-asparagine (protein) [endoplasmic reticulum] => (alpha-D-Glucosyl)2-(alpha-D-mannosyl)8-beta-D-mannosyl-diacetylchitobiosyl-L-asparagine (protein) [Golgi apparatus]. G2m8masn transport from endoplasmic reticulum to Golgi apparatus, no gene assigned.
- (alpha-D-Glucosyl)2-(alpha-D-mannosyl)8-beta-D-mannosyl-diacetylchitobiosyl-L-asparagine (protein) + H2O => (2)[glucose-1,3]-mannose oligosaccharide + (alpha-D-mannosyl)7-beta-D-mannosyl-diacetylchitobiosyl-L-asparagine, isoform A (protein) in the Golgi apparatus. Endomannosidase (glc2man-producing), Golgi apparatus, no gene assigned.
- (alpha-D-Glucosyl)2-(alpha-D-mannosyl)8-beta-D-mannosyl-diacetylchitobiosyl-L-asparagine (protein) + H2O => (alpha-D-Glucosyl)-(alpha-D-mannosyl)8-beta-D-mannosyl-diacetylchitobiosyl-L-asparagine (protein) + glc-D(r) in the endoplasmic reticulum. Mannosyl-oligosaccharide glucosidase, endoplasmic reticulum, no gene assigned.
- (alpha-D-Glucosyl)-(alpha-D-mannosyl)8-beta-D-mannosyl-diacetylchitobiosyl-L-asparagine (protein) [endoplasmic reticulum] => (alpha-D-Glucosyl)-(alpha-D-mannosyl)8-beta-D-mannosyl-diacetylchitobiosyl-L-asparagine (protein) [Golgi apparatus]. G1m8masn transport from endoplasmic reticulum to Golgi apparatus, no gene assigned.
- (alpha-D-Glucosyl)-(alpha-D-mannosyl)8-beta-D-mannosyl-diacetylchitobiosyl-L-asparagine (protein) + H2O => Glucose-1,3-mannose oligosaccharide + (alpha-D-mannosyl)7-beta-D-mannosyl-diacetylchitobiosyl-L-asparagine, isoform A (protein) in the Golgi apparatus. Endomannosidase (glc1man-producing), Golgi apparatus, no gene assigned.
- (alpha-D-Glucosyl)-(alpha-D-mannosyl)8-beta-D-mannosyl-diacetylchitobiosyl-L-asparagine (protein) + H2O => Glucosyl-(alpha-D-mannosyl)7-beta-D-mannosyl-diacetylchitobiosyl-L-asparagine, isoform B (protein) + D-Mannose in the endoplasmic reticulum. Mannosidase I, endoplasmic reticulum (g1m7masnB-producing), encoded by Man1b1.
- Glucosyl-(alpha-D-mannosyl)7-beta-D-mannosyl-diacetylchitobiosyl-L-asparagine, isoform B (protein) [endoplasmic reticulum] => Glucosyl-(alpha-D-mannosyl)7-beta-D-mannosyl-diacetylchitobiosyl-L-asparagine, isoform B (protein) [Golgi apparatus]. G1m7masnC endoplasmic reticulum to Golgi transport, no gene assigned.
- Glucosyl-(alpha-D-mannosyl)7-beta-D-mannosyl-diacetylchitobiosyl-L-asparagine, isoform B (protein) + H2O => Glucose-1,3-mannose oligosaccharide + (alpha-D-mannosyl)6-beta-D-mannosyl-diacetylchitobiosyl-L-asparagine (protein) in the Golgi apparatus. Endomannosidase (m6masnB2-producing), Golgi apparatus, no gene assigned.
- H2O + (alpha-D-mannosyl)6-beta-D-mannosyl-diacetylchitobiosyl-L-asparagine (protein) => (alpha-D-mannosyl)5-beta-D-mannosyl-diacetylchitobiosyl-L-asparagine (protein) + D-Mannose in the Golgi apparatus. Mannosyl-oligosaccharide 1,2-alpha-mannosidase, Golgi apparatus, encoded by (Man1a2) or (Man1c1) or (Man1a).
- H2O + (alpha-D-mannosyl)5-beta-D-mannosyl-diacetylchitobiosyl-L-asparagine (protein) => (alpha-D-mannosyl)4-beta-D-mannosyl-diacetylchitobiosyl-L-asparagine (protein) + D-Mannose in the Golgi apparatus. Mannosyl-oligosaccharide 1,2-alpha-mannosidase, Golgi apparatus, encoded by (Man1a) or (Man1c1) or (Man1a2).
- H2O + (alpha-D-mannosyl)6-beta-D-mannosyl-diacetylchitobiosyl-L-asparagine (protein) => (alpha-D-mannosyl)5-beta-D-mannosyl-diacetylchitobiosyl-L-asparagine (protein) + D-Mannose in the Golgi apparatus. Mannosyl-oligosaccharide 1,2-alpha-mannosidase, Golgi apparatus, encoded by (Man1a) or (Man1c1) or (Man1a2).
- H2O + (alpha-D-mannosyl)5-beta-D-mannosyl-diacetylchitobiosyl-L-asparagine (protein) => (alpha-D-mannosyl)4-beta-D-mannosyl-diacetylchitobiosyl-L-asparagine (protein) + D-Mannose in the Golgi apparatus. Mannosyl-oligosaccharide 1,2-alpha-mannosidase, Golgi apparatus, encoded by (Man1a) or (Man1c1) or (Man1a2).
- Glucosyl-(alpha-D-mannosyl)7-beta-D-mannosyl-diacetylchitobiosyl-L-asparagine, isoform B (protein) + H2O => Glucosyl-(alpha-D-mannosyl)6-beta-D-mannosyl-diacetylchitobiosyl-L-asparagine (protein) + D-Mannose in the endoplasmic reticulum. Mannosidase II, endoplasmic reticulum (g1m6masnB1-producing), no gene assigned.
- Glucosyl-(alpha-D-mannosyl)6-beta-D-mannosyl-diacetylchitobiosyl-L-asparagine (protein) [endoplasmic reticulum] => Glucosyl-(alpha-D-mannosyl)6-beta-D-mannosyl-diacetylchitobiosyl-L-asparagine (protein) [Golgi apparatus]. G1m6masnB1 endoplasmic reticulum to Golgi transport, no gene assigned.
- Glucosyl-(alpha-D-mannosyl)6-beta-D-mannosyl-diacetylchitobiosyl-L-asparagine (protein) + H2O => Glucose-1,3-mannose oligosaccharide + (alpha-D-mannosyl)5-beta-D-mannosyl-diacetylchitobiosyl-L-asparagine (protein) in the Golgi apparatus. Endomannosidase (m5masnB1-producing), Golgi apparatus, no gene assigned.
- (alpha-D-Glucosyl)-(alpha-D-mannosyl)8-beta-D-mannosyl-diacetylchitobiosyl-L-asparagine (protein) + H2O => Glucosyl-(alpha-D-mannosyl)7-beta-D-mannosyl-diacetylchitobiosyl-L-asparagine, isoform C (protein) + D-Mannose in the endoplasmic reticulum. Mannosidase II, endoplasmic reticulum (g1m7masnC-producing), no gene assigned.
- Glucosyl-(alpha-D-mannosyl)7-beta-D-mannosyl-diacetylchitobiosyl-L-asparagine, isoform C (protein) [endoplasmic reticulum] => Glucosyl-(alpha-D-mannosyl)7-beta-D-mannosyl-diacetylchitobiosyl-L-asparagine, isoform C (protein) [Golgi apparatus]. G1m7masnC endoplasmic reticulum to Golgi transport, no gene assigned.
- Glucosyl-(alpha-D-mannosyl)7-beta-D-mannosyl-diacetylchitobiosyl-L-asparagine, isoform C (protein) + H2O => Glucose-1,3-mannose oligosaccharide + (alpha-D-mannosyl)6-beta-D-mannosyl-diacetylchitobiosyl-L-asparagine (protein) in the Golgi apparatus. Endomannosidase (m6masnC-producing), Golgi apparatus, no gene assigned.
- Glucosyl-(alpha-D-mannosyl)7-beta-D-mannosyl-diacetylchitobiosyl-L-asparagine, isoform C (protein) + H2O => Glucosyl-(alpha-D-mannosyl)6-beta-D-mannosyl-diacetylchitobiosyl-L-asparagine (protein) + D-Mannose in the endoplasmic reticulum. Mannosidase I, endoplasmic reticulum (g1m6masnB1-producing), encoded by Man1b1.
- (alpha-D-Glucosyl)-(alpha-D-mannosyl)8-beta-D-mannosyl-diacetylchitobiosyl-L-asparagine (protein) + H2O => glc-D(r) + (alpha-D-mannosyl)8-beta-D-mannosyl-diacetylchitobiosyl-L-asparagine (protein) in the endoplasmic reticulum. Mannosyl-oligosaccharide glucosidase, endoplasmic reticulum, no gene assigned.
- (alpha-D-mannosyl)8-beta-D-mannosyl-diacetylchitobiosyl-L-asparagine (protein) [endoplasmic reticulum] => (alpha-D-mannosyl)8-beta-D-mannosyl-diacetylchitobiosyl-L-asparagine (protein) [Golgi apparatus]. M8masn transport from ER to Golgi apparatus, no gene assigned.
- H2O + (alpha-D-mannosyl)8-beta-D-mannosyl-diacetylchitobiosyl-L-asparagine (protein) => (alpha-D-mannosyl)7-beta-D-mannosyl-diacetylchitobiosyl-L-asparagine, isoform A (protein) + D-Mannose in the Golgi apparatus. Mannosyl-oligosaccharide 1,2-alpha-mannosidase, Golgi apparatus, encoded by (Man1a) or (Man1c1) or (Man1a2).
- H2O + (alpha-D-mannosyl)8-beta-D-mannosyl-diacetylchitobiosyl-L-asparagine (protein) => (alpha-D-mannosyl)7-beta-D-mannosyl-diacetylchitobiosyl-L-asparagine, isoform C (protein) + D-Mannose in the Golgi apparatus. Mannosyl-oligosaccharide 1,2-alpha-mannosidase, Golgi apparatus, encoded by (Man1c1) or (Man1a2) or (Man1a).
- H2O + (alpha-D-mannosyl)7-beta-D-mannosyl-diacetylchitobiosyl-L-asparagine, isoform C (protein) => (alpha-D-mannosyl)6-beta-D-mannosyl-diacetylchitobiosyl-L-asparagine (protein) + D-Mannose in the Golgi apparatus. Mannosyl-oligosaccharide 1,2-alpha-mannosidase, Golgi apparatus, encoded by (Man1c1) or (Man1a2) or (Man1a).
- H2O + (alpha-D-mannosyl)8-beta-D-mannosyl-diacetylchitobiosyl-L-asparagine (protein) => (alpha-D-mannosyl)7-beta-D-mannosyl-diacetylchitobiosyl-L-asparagine, isoform B (protein) + D-Mannose in the endoplasmic reticulum. Mannosyl-oligosaccharide 1,2-alpha-mannosidase, endoplasmic reticulum, encoded by Man1b1.
- (alpha-D-mannosyl)7-beta-D-mannosyl-diacetylchitobiosyl-L-asparagine, isoform B (protein) [endoplasmic reticulum] => (alpha-D-mannosyl)7-beta-D-mannosyl-diacetylchitobiosyl-L-asparagine, isoform B (protein) [Golgi apparatus]. M7masnB transport from endoplasmic reticulum to Golgi apparatus, no gene assigned.
- H2O + (alpha-D-mannosyl)7-beta-D-mannosyl-diacetylchitobiosyl-L-asparagine, isoform B (protein) => (alpha-D-mannosyl)6-beta-D-mannosyl-diacetylchitobiosyl-L-asparagine (protein) + D-Mannose in the Golgi apparatus. Mannosyl-oligosaccharide 1,2-alpha-mannosidase, Golgi apparatus, encoded by (Man1c1) or (Man1a2) or (Man1a).
- H2O + (alpha-D-mannosyl)6-beta-D-mannosyl-diacetylchitobiosyl-L-asparagine (protein) => (alpha-D-mannosyl)5-beta-D-mannosyl-diacetylchitobiosyl-L-asparagine (protein) + D-Mannose in the Golgi apparatus. Mannosyl-oligosaccharide 1,2-alpha-mannosidase, Golgi apparatus, encoded by (Man1c1) or (Man1a2) or (Man1a).
- H2O + (alpha-D-mannosyl)7-beta-D-mannosyl-diacetylchitobiosyl-L-asparagine, isoform B (protein) => (alpha-D-mannosyl)6-beta-D-mannosyl-diacetylchitobiosyl-L-asparagine (protein) + D-Mannose in the Golgi apparatus. Mannosyl-oligosaccharide 1,2-alpha-mannosidase, Golgi apparatus, encoded by (Man1a) or (Man1c1) or (Man1a2).
- 0.1 Dolichyl phosphate D-mannose, human liver homolog + 0.1 (alpha-D-Mannosyl)5-beta-D-mannosyl-diacetylchitobiosyldiphosphodolichol, human liver homolog => 0.1 Dolichol phosphate, human liver homolog + H+ + 0.1 (alpha-D-Mannosyl)6-beta-D-mannosyl-diacetylchitobiosyldiphosphodolichol, human liver homolog in the endoplasmic reticulum. Dolichyl-phosphate-mannose-glycolipid alpha-mannosyltransferase (liver), no gene assigned.
- 0.1 Dolichyl phosphate D-mannose, human liver homolog + 0.1 (alpha-D-Mannosyl)6-beta-D-mannosyl-diacetylchitobiosyldiphosphodolichol, human liver homolog => 0.1 Dolichol phosphate, human liver homolog + H+ + 0.1 (alpha-D-Mannosyl)7-beta-D-mannosyl-diacetylchitobiosyldiphosphodolichol, human liver homolog in the endoplasmic reticulum. Dolichyl-phosphate-mannose-glycolipid alpha-mannosyltransferase (liver), no gene assigned.
- 0.1 Dolichyl phosphate D-mannose, human liver homolog + 0.1 (alpha-D-Mannosyl)7-beta-D-mannosyl-diacetylchitobiosyldiphosphodolichol, human liver homolog => 0.1 Dolichol phosphate, human liver homolog + H+ + 0.1 (alpha-D-Mannosyl)8-beta-D-mannosyl-diacetylchitobiosyldiphosphodolichol, human liver homolog in the endoplasmic reticulum. Dolichyl-phosphate-mannose-glycolipid alpha-mannosyltransferase (liver), no gene assigned.
- 16.5 Isopentenyl diphosphate + ttc-ggdp(c) => 0.1 Dehydrodolichol diphosphate, human uterine homolog + 16.5 Diphosphate in the cytosol. Geranylgeranyltransferase (uterus), no gene assigned.
- 0.1 Dehydrodolichol diphosphate, human uterine homolog + H2O => 0.1 Dehydrodolichol phosphate, human uterine homolog + H+ + Phosphate in the cytosol. Dehydrodolichol diphosphate phosphatase (uterus), no gene assigned.
- 0.1 Dehydrodolichol phosphate, human uterine homolog + H2O => 0.1 Dehydrodolichol, human uterine homolog + Phosphate in the cytosol. Dehydrodolichol phosphate phosphatase (uterus), no gene assigned.
- 0.1 Dehydrodolichol, human uterine homolog + H+ + NADPH => 0.1 Dolichol, human uterine homolog + NADP+ in the cytosol. Dehydrodolichol reductase (uterus), no gene assigned.
- 0.1 Dolichol, human uterine homolog [endoplasmic reticulum] <=> 0.1 Dolichol, human uterine homolog [cytosol]. Dolichol diffusion, human (uterus), no gene assigned.
- CTP C9H12N3O14P3 + 0.1 Dolichol, human uterine homolog => CDP C9H12N3O11P2 + 0.1 Dolichol phosphate, human uterine homolog + H+ in the cytosol. Dolichol kinase, human (uterus), no gene assigned.
- 0.1 Dolichol phosphate, human uterine homolog + GDP-D-mannose => 0.1 Dolichyl phosphate D-mannose, human uterine homolog + GDP C10H12N5O11P2 in the cytosol. Dolichyl-phosphate D-mannosyltransferase (uterus), encoded by (Dpm3 and Dpm2 and Dpm1) or (Dpm2 and Dpm3 and Dpm1) or (Dpm3 and Dpm2 and Dpm1) or (Dpm3 and Dpm2 and Dpm1).
- 0.1 Dolichyl phosphate D-mannose, human uterine homolog [cytosol] => 0.1 Dolichyl phosphate D-mannose, human uterine homolog [endoplasmic reticulum]. Dolichol-phosphate mannose flippase (uterus), no gene assigned.
- 0.1 Dolichyl phosphate D-mannose, human uterine homolog + 0.1 (alpha-D-Mannosyl)4-beta-D-mannosyl-diacetylchitobiosyldiphosphodolichol, human uterine homolog => 0.1 Dolichol phosphate, human uterine homolog + H+ + 0.1 (alpha-D-Mannosyl)5-beta-D-mannosyl-diacetylchitobiosyldiphosphodolichol, human uterine homolog in the endoplasmic reticulum. Dolichyl-phosphate-mannose-glycolipid alpha-mannosyltransferase (uterus), encoded by (Alg3) or (Alg3) or (Alg3) or (Alg3).
- 0.1 Dolichol phosphate, human uterine homolog + H2O => 0.1 Dolichol, human uterine homolog + Phosphate in the endoplasmic reticulum. Dolichol-phosphate phosphohydrolase, human (uterus), no gene assigned.
- 0.1 Dolichol phosphate, human uterine homolog [endoplasmic reticulum] => 0.1 Dolichol phosphate, human uterine homolog [cytosol]. Dolichol phosphate flippase (uterus), no gene assigned.
- 0.1 Dolichol phosphate, human uterine homolog + UDP-N-acetyl-D-glucosamine => 0.1 N-Acetyl-D-glucosaminyldiphosphodolichol, human uterine homolog + UMP C9H11N2O9P in the cytosol. UDP-GlcNAc:dolichol-phosphate GlcNAc phosphotransferase (uterus), encoded by (Dpagt1) or (Dpagt1).
- 0.1 N-Acetyl-D-glucosaminyldiphosphodolichol, human uterine homolog + UDP-N-acetyl-D-glucosamine => 0.1 N,N'-Diacetylchitobiosyldiphosphodolichol, human uterine homolog + H+ + UDP C9H11N2O12P2 in the cytosol. UDP-GlcNAc:N-acetyl-D-glucosaminyl diphosphodolichol N-acetyl-D-glucosaminyltransferase (uterus), no gene assigned.
- 0.1 N,N'-Diacetylchitobiosyldiphosphodolichol, human uterine homolog + GDP-D-mannose => GDP C10H12N5O11P2 + H+ + 0.1 Beta-D-Mannosyldiacetylchitobiosyldiphosphodolichol, human uterine homolog in the cytosol. GDPmannose:chitobiosyldiphosphodolichol beta-D-mannosyltransferase (uterus), encoded by Alg1.
- GDP-D-mannose + 0.1 Beta-D-Mannosyldiacetylchitobiosyldiphosphodolichol, human uterine homolog => GDP C10H12N5O11P2 + H+ + 0.1 Alpha-D-mannosyl-beta-D-mannosyl-diacylchitobiosyldiphosphodolichol, human uterine homolog in the cytosol. Glycolipid 1,3-alpha-D-mannosyltransferase (uterus), encoded by (Alg2) or (Alg2).
- GDP-D-mannose + 0.1 Alpha-D-mannosyl-beta-D-mannosyl-diacylchitobiosyldiphosphodolichol, human uterine homolog => GDP C10H12N5O11P2 + H+ + 0.1 (alpha-D-mannosyl)2-beta-D-mannosyl-diacetylchitobiosyldiphosphodolichol, human uterine homolog in the cytosol. Glycolipid 1,6-alpha-D-mannosyltransferase (uterus), no gene assigned.
- GDP-D-mannose + 0.1 (alpha-D-mannosyl)2-beta-D-mannosyl-diacetylchitobiosyldiphosphodolichol, human uterine homolog => GDP C10H12N5O11P2 + H+ + 0.1 (alpha-D-mannosyl)3-beta-D-mannosyl-diacetylchitodiphosphodolichol, human uterine homolog in the cytosol. Glycolipid 1,2-alpha-D-mannosyltransferase (uterus), no gene assigned.
- GDP-D-mannose + 0.1 (alpha-D-mannosyl)3-beta-D-mannosyl-diacetylchitodiphosphodolichol, human uterine homolog => GDP C10H12N5O11P2 + H+ + 0.1 (alpha-D-Mannosyl)4-beta-D-mannosyl-diacetylchitobiosyldiphosphodolichol, human uterine homolog in the cytosol. Glycolipid 1,2-alpha-D-mannosyltransferase (uterus), no gene assigned.
- (alpha-D-Mannosyl)4-beta-D-mannosyl-diacetylchitobiosyldiphosphodolichol, human uterine homolog [cytosol] => (alpha-D-Mannosyl)4-beta-D-mannosyl-diacetylchitobiosyldiphosphodolichol, human uterine homolog [endoplasmic reticulum]. M4mpdol flippase, no gene assigned.
- 0.1 Dolichol phosphate, human uterine homolog + UDPglucose => 0.1 Dolichyl beta-D-glucosyl phosphate, human uterine homolog + UDP C9H11N2O12P2 in the cytosol. UDPglucose:dolichyl-phosphate beta-D-glucosyltransferase (uterus), encoded by Alg5.
- 0.1 Dolichyl beta-D-glucosyl phosphate, human uterine homolog [cytosol] => 0.1 Dolichyl beta-D-glucosyl phosphate, human uterine homolog [endoplasmic reticulum]. Dolichyl beta-D-glucosyl phosphate flippase (uterus), no gene assigned.
- 0.1 Dolichyl beta-D-glucosyl phosphate, human uterine homolog + H2O => 0.1 Dolichol phosphate, human uterine homolog + glc-D(r) + H+ in the endoplasmic reticulum. Dolichyl-beta-D-glucosyl-phosphate dolichylphosphohydrolase (uterus), no gene assigned.
- 0.1 Dolichyl beta-D-glucosyl phosphate, human uterine homolog + 0.1 (alpha-D-Mannosyl)8-beta-D-mannosyl-diacetylchitobiosyldiphosphodolichol, human uterine homolog => 0.1 Dolichol phosphate, human uterine homolog + 0.1 Alpha-D-Glucosyl-(alpha-D-mannosyl)8-beta-D-mannosyl-diacetylchitobiosyldiphosphodolichol, human uterine homolog + H+ in the endoplasmic reticulum. Dolichyl-phosphate-glucose-glycolipid alpha-glucosyltransferase (uterus), encoded by Alg6.
- 0.1 Dolichyl beta-D-glucosyl phosphate, human uterine homolog + 0.1 Alpha-D-Glucosyl-(alpha-D-mannosyl)8-beta-D-mannosyl-diacetylchitobiosyldiphosphodolichol, human uterine homolog => 0.1 Dolichol phosphate, human uterine homolog + 0.1 (alpha-D-Glucosyl)2-(alpha-D-mannosyl)8-beta-D-mannosyl-diacetylchitobiosyldiphosphodolichol, human uterine homolog + H+ in the endoplasmic reticulum. Dolichyl-phosphate-glucose-glycolipid alpha-glucosyltransferase (uterus), encoded by (Alg8) or (Alg8) or (Alg8).
- 0.1 Dolichyl beta-D-glucosyl phosphate, human uterine homolog + 0.1 (alpha-D-Glucosyl)2-(alpha-D-mannosyl)8-beta-D-mannosyl-diacetylchitobiosyldiphosphodolichol, human uterine homolog => 0.1 Dolichol phosphate, human uterine homolog + 0.1 (alpha-D-Glucosyl)3-(alpha-D-mannosyl)8-beta-D-mannosyl-diacetylchitobiosyldiphosphodolichol, human uterine homolog + H+ in the endoplasmic reticulum. Dolichyl-phosphate-glucose-glycolipid alpha-glucosyltransferase (uterus), encoded by Alg10.
- Asn-X-Ser/Thr(r) + 0.1 (alpha-D-Glucosyl)3-(alpha-D-mannosyl)8-beta-D-mannosyl-diacetylchitobiosyldiphosphodolichol, human uterine homolog => 0.1 Dolichol diphosphate, human uterine homolog + (alpha-D-Glucosyl)3-(alpha-D-mannosyl)8-beta-D-mannosyl-diacetylchitobiosyl-L-asparagine (protein) + H+ in the endoplasmic reticulum. Dolichyl-diphosphooligosaccharide:protein-L-asparagine oligopolysaccharidotransferase (uterus), encoded by Rpn2 and Ddost and Rpn1 and Dad1.
- 0.1 Dolichol diphosphate, human uterine homolog + H2O => 0.1 Dolichol phosphate, human uterine homolog + H+ + Phosphate in the endoplasmic reticulum. Dolichyl-diphosphate phosphohydrolase, human (uterus), encoded by Dolpp1.
- 0.1 Dolichyl phosphate D-mannose, human uterine homolog + 0.1 (alpha-D-Mannosyl)5-beta-D-mannosyl-diacetylchitobiosyldiphosphodolichol, human uterine homolog => 0.1 Dolichol phosphate, human uterine homolog + H+ + 0.1 (alpha-D-Mannosyl)6-beta-D-mannosyl-diacetylchitobiosyldiphosphodolichol, human uterine homolog in the endoplasmic reticulum. Dolichyl-phosphate-mannose-glycolipid alpha-mannosyltransferase (uterus), no gene assigned.
- 0.1 Dolichyl phosphate D-mannose, human uterine homolog + 0.1 (alpha-D-Mannosyl)6-beta-D-mannosyl-diacetylchitobiosyldiphosphodolichol, human uterine homolog => 0.1 Dolichol phosphate, human uterine homolog + H+ + 0.1 (alpha-D-Mannosyl)7-beta-D-mannosyl-diacetylchitobiosyldiphosphodolichol, human uterine homolog in the endoplasmic reticulum. Dolichyl-phosphate-mannose-glycolipid alpha-mannosyltransferase (uterus), no gene assigned.
- 0.1 Dolichyl phosphate D-mannose, human uterine homolog + 0.1 (alpha-D-Mannosyl)7-beta-D-mannosyl-diacetylchitobiosyldiphosphodolichol, human uterine homolog => 0.1 Dolichol phosphate, human uterine homolog + H+ + 0.1 (alpha-D-Mannosyl)8-beta-D-mannosyl-diacetylchitobiosyldiphosphodolichol, human uterine homolog in the endoplasmic reticulum. Dolichyl-phosphate-mannose-glycolipid alpha-mannosyltransferase (uterus), no gene assigned.

Genes: Alg1, Rpn2, Ddost, Rpn1, Dad1, Dolpp1, Alg6, Alg8, Alg10, Alg3, Dpm3, Dpm2, Dpm1, Fut8, Alg2, B4galt5, B4galt1, B4galt2, B4galt3, Dpagt1, Man2a1, Mgat1, Mgat4a, Mgat4b, Mgat3, Mgat5, Mgat2, Man1b1, Mogs, Man1a, Man1c1, Man1a2, St6gal1, Alg5